akk_GCF_018847015.1 (Zhangjyfree/fast-mic-manuscript): methylerythritol phosphate pathway I
Organism: an organism or community that the file does not name
14 reactions and 6 genes.

1. CTP: 2-C-Methyl-D-erythritol 4-phosphate cytidylyltransferase (rxn03907_c0), EC 2.7.7.60
   CTP + 2-C-methyl-D-erythritol4-phosphate <-> PPi + 4--cytidine5-diphospho-2-C-methyl-D-erythritol  (cytosol)

2. ATP:4-(Cytidine 5'-diphospho)-2-C-methyl-D-erythritol 2-phosphotransferase (rxn03908_c0), EC 2.7.1.148
   ATP + 4--cytidine5-diphospho-2-C-methyl-D-erythritol -> H+ + ADP + 2-phospho-4--cytidine5-diphospho-2-C-methyl-D-erythritol  (cytosol)

3. 2-Phospho-4-(cytidine 5'-diphospho)-2-C-methyl-D-erythritol CMP-lyase (cyclizing) (rxn03910_c0), EC 4.6.1.12
   2-phospho-4--cytidine5-diphospho-2-C-methyl-D-erythritol -> CMP + 2-C-methyl-D-erythritol2-4-cyclodiphosphate  (cytosol)
   Genes: NZ_CP072018_1_499

4. 2C-methyl-D-erythritol 2,4 cyclodiphosphate dehydratase (rxn05293_c0), EC 1.17.7.3
   H+ + NADH + 2-C-methyl-D-erythritol2-4-cyclodiphosphate -> H2O + NAD + 1-Hydroxy-2-methyl-2-butenyl 4-diphosphate  (cytosol)
   Genes: NZ_CP072018_1_403

5. isopentenyl-diphosphate:NAD(P)+ oxidoreductase (rxn04113_c0), EC 1.17.7.4
   H+ + NADPH + 1-Hydroxy-2-methyl-2-butenyl 4-diphosphate -> H2O + NADP + Isopentenyldiphosphate  (cytosol)
   Genes: NZ_CP072018_1_95

6. Isopentenyl-diphosphate delta3-delta2-isomerase (rxn00830_c0), EC 5.3.3.2
   Isopentenyldiphosphate <-> DMAPP  (cytosol)

7. 1-hydroxy-2-methyl-2-(E)-butenyl 4-diphosphate reductase (dmpp) (rxn08352_c0), EC 1.17.7.4
   H2O + NAD + DMAPP -> H+ + NADH + 1-Hydroxy-2-methyl-2-butenyl 4-diphosphate  (cytosol)
   Genes: NZ_CP072018_1_95

8. dimethyallyl diphosphate:NADP+ oxidoreductase (rxn04996_c0), EC 1.17.7.4
   H+ + NADPH + 1-Hydroxy-2-methyl-2-butenyl 4-diphosphate -> H2O + NADP + DMAPP  (cytosol)
   Genes: NZ_CP072018_1_95

9. isopentenyl-diphosphate:NAD+ oxidoreductase (rxn08756_c0), EC 1.17.7.4
   H+ + NADH + 1-Hydroxy-2-methyl-2-butenyl 4-diphosphate -> H2O + NAD + Isopentenyldiphosphate  (cytosol)
   Genes: NZ_CP072018_1_95

10. (E)-4-hydroxy-3-methylbut-2-enyl-diphosphate synthase (rxn26477_c0), EC 1.17.7.3
   2 H+ + 2-C-methyl-D-erythritol2-4-cyclodiphosphate + 2 Reducedferredoxin -> H2O + 1-Hydroxy-2-methyl-2-butenyl 4-diphosphate + 2 Oxidizedferredoxin  (cytosol)
   Genes: NZ_CP072018_1_403

11. 1-Deoxy-D-xylulose-5-phosphate pyruvate-lyase (carboxylating) (rxn03909_c0), EC 2.2.1.7
   H+ + Pyruvate + Glyceraldehyde3-phosphate -> CO2 + 1-deoxy-D-xylulose5-phosphate  (cytosol)
   Genes: NZ_CP072018_1_579

12. 1-Deoxy-D-xylulose-5-phosphate isomeroreductase (rxn03958_c0), EC 1.1.1.267
   NADP + 2-C-methyl-D-erythritol4-phosphate <-> H+ + NADPH + 1-deoxy-D-xylulose5-phosphate  (cytosol)
   Genes: NZ_CP072018_1_2543

13. dTDP-4-amino-4,6-dideoxy-D-glucose acetyltransferase (rxn11409_c0), EC 4.6.1.12
   Acetyl-CoA + dTDP-4-amino-4,6-dideoxy-D-galactose -> H+ + CoA + dTDP-4-acetamido-4,6-dideoxy-D-galactose  (cytosol)
   Genes: NZ_CP072018_1_254 or NZ_CP072018_1_499

14. Isopentenyl phosphate isomerase (rxn13773_c0), EC 5.3.3.2
   Isopentenyl phosphate <-> DMAP  (cytosol)

Genes: NZ_CP072018_1_579, NZ_CP072018_1_499, NZ_CP072018_1_2543, NZ_CP072018_1_95, NZ_CP072018_1_403, NZ_CP072018_1_254